One subsystem of 1196178.3 (emmamglass/PATHGENN), a genome-scale metabolic model of Listeria monocytogenes serotype 1/2a str. 98-2035: 3 reactions and 6 genes.
The model file names no subsystems; reactions are grouped by the subsystem or pathway that their identifiers have in BiGG, VMH, KEGG or MetaCyc, so a group may be only a fragment of its pathway.
Identifiers like fbt:D770_25305 are KEGG genes, often of other species, which seem to stand in for this genome's matching genes.

reaction | equation | compartment | EC | gene rule | PMID
Acrylamidase | Acrylamide + H2O → Acrylate + NH3 | cytosol | 3.5.1.4 | fbt:D770_25305 or lagg:B0E33_10030 or lmn:LM5578_0928 or lmn:LM5578_0257 | -
rxn03704 | 3-Vinylcatechol + O2 → 2-Hydroxy-6-oxoocta-2,4,7-trienoate + H+ | cytosol | 1.13.11.2 | lmn:LM5578_0721 | -
rxn03798 | Acetate + Lactoyl-CoA ⇌ Acetyl-CoA + L-Lactate | cytosol | 2.8.3.1 | lmn:LM5578_2375 | -

Subsystem: Styrene degradation